Cardiolipin Biosynthesis CL(13:0/18:0/21:0/22:0) (SMP0195501)

Organism: Homo sapiens
Category: Metabolite Pathway / Metabolic

Description
Cardiolipin (CL) is an important component of the inner mitochondrial membrane where it constitutes about 20% of the total lipid composition. It is essential for the optimal function of numerous enzymes that are involved in mitochondrial energy metabolism (Wikipedia). Cardiolipin biosynthesis occurs mainly in the mitochondria, but there also exists an alternative synthesis route for CDP-diacylglycerol that takes place in the endoplasmic reticulum. This second route may supplement this pathway. All membrane-localized enzymes are coloured dark green in the image. First, dihydroxyacetone phosphate (or glycerone phosphate) from glycolysis is used by the cytosolic enzyme glycerol-3-phosphate dehydrogenase [NAD(+)] to synthesize sn-glycerol 3-phosphate. Second, the mitochondrial outer membrane enzyme glycerol-3-phosphate acyltransferase esterifies an acyl-group to the sn-1 position of sn-glycerol 3-phosphate to form 1-acyl-sn-glycerol 3-phosphate (lysophosphatidic acid or LPA). Third, the enzyme 1-acyl-sn-glycerol-3-phosphate acyltransferase converts LPA into phosphatidic acid (PA or 1,2-diacyl-sn-glycerol 3-phosphate) by esterifying an acyl-group to the sn-2 position of the glycerol backbone. PA is then transferred to the inner mitochondrial membrane to continue cardiolipin synthesis. Fourth, magnesium-dependent phosphatidate cytidylyltransferase catalyzes the conversion of PA into CDP-diacylglycerol. Fifth, CDP-diacylglycerol--glycerol-3-phosphate 3-phosphatidyltransferase synthesizes phosphatidylglycerophosphate (PGP). Sixth, phosphatidylglycerophosphatase and protein-tyrosine phosphatase dephosphorylates PGP to form phosphatidylglycerol (PG). Last, cardiolipin synthase catalyzes the synthesis of cardiolipin by transferring a phosphatidyl group from a second CDP-diacylglycerol to PG. It requires a divalent metal cation cofactor.

References
PMID 16678169, PMID 21173190, PMID 22409430, PMID 18238778, PMID 16460752, PMID 24549054, PMID 7772607, PMID 14702039, PMID 17974005